Path2Models BMID000000142486: Phosphonate and phosphinate metabolism
Organism: Helicobacter pylori (strain 51)
1 reaction and 1 gene.
The model assigns no subsystems; reactions are grouped by the KEGG pathway of their KEGG reaction, so a group may be only a fragment of its pathway. Arrows are two-way because the pipeline did not curate directions.

1. Phosphonoacetate phosphonohydrolase, EC 3.11.1.2
   H2O + hydrogen phosphonatoacetate(2-) <=> H(+) + acetate + phosphate  (intracellular)
   Genes: KHP_0460